# Sulfur cycle - Heliorestis convoluta
KEGG pathway hcv01320
Organism: Heliorestis convoluta (Prokaryotes > Bacteria > Clostridia > Heliorestis)
Derived from the reference map by orthology, which does not show that the pathway is active here.
Class: Pathway map

Sulfur is one of the six most common chemical elements CHNOPS that constitute living organisms. This map shows a biogeochemical cycle of sulfur compounds and how different microorganisms are responsible for chemical transformations under different environments including atmospheric, hydrospheric and lithospheric environments. Details of chemical reactions and responsible enzymes are shown in map00920 for Sulfur metabolism. Here chemical transformations are represented by KEGG modules, including sulfur reduction from elemental sulfur to hydrogen sulfide by sulfur-reducing bacteria and archaea, sulfide oxidation from hydrogen sulfide to elemental sulfur by sulfur-oxidizing phototrophs, sulfur oxidataion from thiosulfate to sulfate by sulfur-oxidizing chemotrophs, dissimilatory sulfate reduction by sulfate-reducing bacteria and archaea, and assimilatory sulfate reduction by both prokaryotes and eukaryotes excluding animals.

## Assimilatory sulfate reduction, sulfate => H2S (module M00176, partly present)
1. Sulfate => Adenylyl sulfate. ATP + Sulfate <=> Diphosphate + Adenylyl sulfate (R00529, EC 2.7.7.4). Catalysed by sulfate adenylyltransferase: cysN (FTV88_1460).
2. Adenylyl sulfate => 3'-Phosphoadenylyl sulfate. ATP + Adenylyl sulfate <=> ADP + 3'-Phosphoadenylyl sulfate (R00509, EC 2.7.1.25). Catalysed by adenylylsulfate kinase: cysC (FTV88_1458).
3. 3'-Phosphoadenylyl sulfate => Sulfite. Thioredoxin + 3'-Phosphoadenylyl sulfate <=> Thioredoxin disulfide + Sulfite + Adenosine 3',5'-bisphosphate (R02021, EC 1.8.4.8). Catalysed by phosphoadenosine phosphosulfate reductase: cysH (FTV88_1461).
4. Sulfite => Hydrogen sulfide. Reaction R00858 or R00859. No gene is listed for this step.

## Further reactions
* Hydrogen sulfide => L-Cysteine. O-Acetyl-L-serine + Hydrogen sulfide <=> L-Cysteine + Acetate (R00897, EC 2.5.1.47). Catalysed by cysteine synthase: cysK (FTV88_3054).
* Links Tetrathionate and Thiosulfate. Tetrathionate + 2 e- <=> 2 Thiosulfate (R10150). Catalysed by tetrathionate reductase subunit B: FTV88_3020.

## Other genes on the map
* doxX (FTV88_0610): DoxX family membrane protein [K16937; EC 1.8.5.2]

## Modules complete in this genome
* Cysteine biosynthesis, serine => cysteine (M00021)
